AGORA2 Helicobacter pylori Hp P 1: Pyrimidine catabolism
Organism: Helicobacter pylori Hp P 1
7 reactions and 6 genes.
Reactions are grouped by the subsystem they have in other AGORA2 strains.

- 2-Deoxy-5-hydroxymethylcytidine-5-diphosphate + ATP ⇌ 2-Deoxy-5-hydroxymethylcytidine-5-triphosphate + ADP in the cytoplasm. ATP:2-deoxy-5-hydroxymethylcytidine-5-diphosphate phosphotransferase, encoded by WP_000813750.1.
- Cytidine + H2O + H+ → Ammonium + Uridine in the cytoplasm. Cytidine Deaminase (EC 3.5.4.5), encoded by AYS54_RS03850.
- Deoxycytidine + H2O + H+ → Deoxyuridine + Ammonium in the cytoplasm. Deoxycytidine Deaminase (EC 3.5.4.5), encoded by AYS54_RS03850.
- dUTP + H2O → dUMP + H+ + Diphosphate in the cytoplasm. DUTP Diphosphatase (EC 3.6.1.-, 3.6.1.23, 3.6.1.9), encoded by AYS54_RS05270 or WP_000694133.1.
- dUMP + H2O → Deoxyuridine + phosphate in the cytoplasm. 5-Nucleotidase (dUMP) (EC 3.1.3.5, 3.1.3.89), encoded by AYS54_RS05610.
- 5,6-dihydrouracil + NAD+ → H+ + NADH + uracil in the cytoplasm. 5, 6-Dihydrouracil:NAD+ Oxidoreductase (EC 1.3.1.1), encoded by WP_001894958.1.
- H+ + NADH + Thymine → 5,6-dihydrothymine + NAD+ in the cytoplasm. 5, 6-Dihydrothymine:NAD+ Oxidoreductase (EC 1.3.1.1), encoded by WP_001894958.1.

Genes: WP_000813750.1, AYS54_RS03850, AYS54_RS05270, WP_000694133.1, AYS54_RS05610, WP_001894958.1